Cardiolipin synthase (gene CRLS1, UniProt Q9UJA2, HMDBP03379, locus 20p13-p12.3); also called CLS, Protein GCD10 homolog (part 50 of 79)

Organism: Homo sapiens

Pathways:
Cardiolipin Biosynthesis CL(i-12:0/i-21:0/a-21:0/i-12:0) (SMP54049); Cardiolipin Biosynthesis CL(i-12:0/i-21:0/a-21:0/i-13:0) (SMP54050); Cardiolipin Biosynthesis CL(i-12:0/i-21:0/a-21:0/i-14:0) (SMP54051); Cardiolipin Biosynthesis CL(i-12:0/i-21:0/a-21:0/i-15:0) (SMP54052); Cardiolipin Biosynthesis CL(i-12:0/i-21:0/a-21:0/i-16:0) (SMP54053); Cardiolipin Biosynthesis CL(i-12:0/i-21:0/a-21:0/i-17:0) (SMP54054); Cardiolipin Biosynthesis CL(i-12:0/i-21:0/a-21:0/i-18:0) (SMP54055); Cardiolipin Biosynthesis CL(i-12:0/i-21:0/a-21:0/i-19:0) (SMP54056); Cardiolipin Biosynthesis CL(i-12:0/i-21:0/a-21:0/i-20:0) (SMP54057); Cardiolipin Biosynthesis CL(i-12:0/i-21:0/a-21:0/i-21:0) (SMP54058); Cardiolipin Biosynthesis CL(i-12:0/i-21:0/a-21:0/i-22:0) (SMP54059); Cardiolipin Biosynthesis CL(i-12:0/i-21:0/a-21:0/i-24:0) (SMP54060); Cardiolipin Biosynthesis CL(i-12:0/i-21:0/a-25:0/18:2(9Z,11Z)) (SMP54061); Cardiolipin Biosynthesis CL(i-12:0/i-21:0/a-25:0/a-13:0) (SMP54062); Cardiolipin Biosynthesis CL(i-12:0/i-21:0/a-25:0/a-15:0) (SMP54063); Cardiolipin Biosynthesis CL(i-12:0/i-21:0/a-25:0/a-17:0) (SMP54064); Cardiolipin Biosynthesis CL(i-12:0/i-21:0/a-25:0/a-21:0) (SMP54065); Cardiolipin Biosynthesis CL(i-12:0/i-21:0/a-25:0/a-25:0) (SMP54066); Cardiolipin Biosynthesis CL(i-12:0/i-21:0/a-25:0/i-12:0) (SMP54067); Cardiolipin Biosynthesis CL(i-12:0/i-21:0/a-25:0/i-13:0) (SMP54068); Cardiolipin Biosynthesis CL(i-12:0/i-21:0/a-25:0/i-14:0) (SMP54069); Cardiolipin Biosynthesis CL(i-12:0/i-21:0/a-25:0/i-15:0) (SMP54070); Cardiolipin Biosynthesis CL(i-12:0/i-21:0/a-25:0/i-16:0) (SMP54071); Cardiolipin Biosynthesis CL(i-12:0/i-21:0/a-25:0/i-17:0) (SMP54072); Cardiolipin Biosynthesis CL(i-12:0/i-21:0/a-25:0/i-18:0) (SMP54073); Cardiolipin Biosynthesis CL(i-12:0/i-21:0/a-25:0/i-19:0) (SMP54074); Cardiolipin Biosynthesis CL(i-12:0/i-21:0/a-25:0/i-20:0) (SMP54075); Cardiolipin Biosynthesis CL(i-12:0/i-21:0/a-25:0/i-21:0) (SMP54076); Cardiolipin Biosynthesis CL(i-12:0/i-21:0/a-25:0/i-22:0) (SMP54077); Cardiolipin Biosynthesis CL(i-12:0/i-21:0/a-25:0/i-24:0) (SMP54078); Cardiolipin Biosynthesis CL(i-12:0/i-21:0/i-12:0/18:2(9Z,11Z)) (SMP54079); Cardiolipin Biosynthesis CL(i-12:0/i-21:0/i-12:0/a-13:0) (SMP54080); Cardiolipin Biosynthesis CL(i-12:0/i-21:0/i-12:0/a-15:0) (SMP54081); Cardiolipin Biosynthesis CL(i-12:0/i-21:0/i-12:0/a-17:0) (SMP54082); Cardiolipin Biosynthesis CL(i-12:0/i-21:0/i-12:0/a-21:0) (SMP54083); Cardiolipin Biosynthesis CL(i-12:0/i-21:0/i-12:0/a-25:0) (SMP54084); Cardiolipin Biosynthesis CL(i-12:0/i-21:0/i-12:0/i-12:0) (SMP54085); Cardiolipin Biosynthesis CL(i-12:0/i-21:0/i-12:0/i-13:0) (SMP54086); Cardiolipin Biosynthesis CL(i-12:0/i-21:0/i-12:0/i-14:0) (SMP54087); Cardiolipin Biosynthesis CL(i-12:0/i-21:0/i-12:0/i-15:0) (SMP54088); Cardiolipin Biosynthesis CL(i-12:0/i-21:0/i-12:0/i-16:0) (SMP54089); Cardiolipin Biosynthesis CL(i-12:0/i-21:0/i-12:0/i-17:0) (SMP54090); Cardiolipin Biosynthesis CL(i-12:0/i-21:0/i-12:0/i-18:0) (SMP54091); Cardiolipin Biosynthesis CL(i-12:0/i-21:0/i-12:0/i-19:0) (SMP54092); Cardiolipin Biosynthesis CL(i-12:0/i-21:0/i-12:0/i-20:0) (SMP54093); Cardiolipin Biosynthesis CL(i-12:0/i-21:0/i-12:0/i-21:0) (SMP54094); Cardiolipin Biosynthesis CL(i-12:0/i-21:0/i-12:0/i-22:0) (SMP54095); Cardiolipin Biosynthesis CL(i-12:0/i-21:0/i-12:0/i-24:0) (SMP54096); Cardiolipin Biosynthesis CL(i-12:0/i-21:0/i-13:0/18:2(9Z,11Z)) (SMP54097); Cardiolipin Biosynthesis CL(i-12:0/i-21:0/i-13:0/a-13:0) (SMP54098); Cardiolipin Biosynthesis CL(i-12:0/i-21:0/i-13:0/a-15:0) (SMP54099); Cardiolipin Biosynthesis CL(i-12:0/i-21:0/i-13:0/a-17:0) (SMP54100); Cardiolipin Biosynthesis CL(i-12:0/i-21:0/i-13:0/a-21:0) (SMP54101); Cardiolipin Biosynthesis CL(i-12:0/i-21:0/i-13:0/a-25:0) (SMP54102); Cardiolipin Biosynthesis CL(i-12:0/i-21:0/i-13:0/i-12:0) (SMP54103); Cardiolipin Biosynthesis CL(i-12:0/i-21:0/i-13:0/i-13:0) (SMP54104); Cardiolipin Biosynthesis CL(i-12:0/i-21:0/i-13:0/i-14:0) (SMP54105); Cardiolipin Biosynthesis CL(i-12:0/i-21:0/i-13:0/i-15:0) (SMP54106); Cardiolipin Biosynthesis CL(i-12:0/i-21:0/i-13:0/i-16:0) (SMP54107); Cardiolipin Biosynthesis CL(i-12:0/i-21:0/i-13:0/i-17:0) (SMP54108); Cardiolipin Biosynthesis CL(i-12:0/i-21:0/i-13:0/i-18:0) (SMP54109); Cardiolipin Biosynthesis CL(i-12:0/i-21:0/i-13:0/i-19:0) (SMP54110); Cardiolipin Biosynthesis CL(i-12:0/i-21:0/i-13:0/i-20:0) (SMP54111); Cardiolipin Biosynthesis CL(i-12:0/i-21:0/i-13:0/i-21:0) (SMP54112); Cardiolipin Biosynthesis CL(i-12:0/i-21:0/i-13:0/i-22:0) (SMP54113); Cardiolipin Biosynthesis CL(i-12:0/i-21:0/i-13:0/i-24:0) (SMP54114); Cardiolipin Biosynthesis CL(i-12:0/i-21:0/i-14:0/18:2(9Z,11Z)) (SMP54115); Cardiolipin Biosynthesis CL(i-12:0/i-21:0/i-14:0/a-13:0) (SMP54116); Cardiolipin Biosynthesis CL(i-12:0/i-21:0/i-14:0/a-15:0) (SMP54117); Cardiolipin Biosynthesis CL(i-12:0/i-21:0/i-14:0/a-17:0) (SMP54118); Cardiolipin Biosynthesis CL(i-12:0/i-21:0/i-14:0/a-21:0) (SMP54119); Cardiolipin Biosynthesis CL(i-12:0/i-21:0/i-14:0/a-25:0) (SMP54120); Cardiolipin Biosynthesis CL(i-12:0/i-21:0/i-14:0/i-12:0) (SMP54121); Cardiolipin Biosynthesis CL(i-12:0/i-21:0/i-14:0/i-13:0) (SMP54122); Cardiolipin Biosynthesis CL(i-12:0/i-21:0/i-14:0/i-14:0) (SMP54123); Cardiolipin Biosynthesis CL(i-12:0/i-21:0/i-14:0/i-15:0) (SMP54124); Cardiolipin Biosynthesis CL(i-12:0/i-21:0/i-14:0/i-16:0) (SMP54125); Cardiolipin Biosynthesis CL(i-12:0/i-21:0/i-14:0/i-17:0) (SMP54126); Cardiolipin Biosynthesis CL(i-12:0/i-21:0/i-14:0/i-18:0) (SMP54127); Cardiolipin Biosynthesis CL(i-12:0/i-21:0/i-14:0/i-19:0) (SMP54128); Cardiolipin Biosynthesis CL(i-12:0/i-21:0/i-14:0/i-20:0) (SMP54129); Cardiolipin Biosynthesis CL(i-12:0/i-21:0/i-14:0/i-21:0) (SMP54130); Cardiolipin Biosynthesis CL(i-12:0/i-21:0/i-14:0/i-22:0) (SMP54131); Cardiolipin Biosynthesis CL(i-12:0/i-21:0/i-14:0/i-24:0) (SMP54132); Cardiolipin Biosynthesis CL(i-12:0/i-21:0/i-15:0/18:2(9Z,11Z)) (SMP54133); Cardiolipin Biosynthesis CL(i-12:0/i-21:0/i-15:0/a-13:0) (SMP54134); Cardiolipin Biosynthesis CL(i-12:0/i-21:0/i-15:0/a-15:0) (SMP54135); Cardiolipin Biosynthesis CL(i-12:0/i-21:0/i-15:0/a-17:0) (SMP54136); Cardiolipin Biosynthesis CL(i-12:0/i-21:0/i-15:0/a-21:0) (SMP54137); Cardiolipin Biosynthesis CL(i-12:0/i-21:0/i-15:0/a-25:0) (SMP54138); Cardiolipin Biosynthesis CL(i-12:0/i-21:0/i-15:0/i-12:0) (SMP54139); Cardiolipin Biosynthesis CL(i-12:0/i-21:0/i-15:0/i-13:0) (SMP54140); Cardiolipin Biosynthesis CL(i-12:0/i-21:0/i-15:0/i-14:0) (SMP54141); Cardiolipin Biosynthesis CL(i-12:0/i-21:0/i-15:0/i-15:0) (SMP54142); Cardiolipin Biosynthesis CL(i-12:0/i-21:0/i-15:0/i-16:0) (SMP54143); Cardiolipin Biosynthesis CL(i-12:0/i-21:0/i-15:0/i-17:0) (SMP54144); Cardiolipin Biosynthesis CL(i-12:0/i-21:0/i-15:0/i-18:0) (SMP54145); Cardiolipin Biosynthesis CL(i-12:0/i-21:0/i-15:0/i-19:0) (SMP54146); Cardiolipin Biosynthesis CL(i-12:0/i-21:0/i-15:0/i-20:0) (SMP54147); Cardiolipin Biosynthesis CL(i-12:0/i-21:0/i-15:0/i-21:0) (SMP54148); Cardiolipin Biosynthesis CL(i-12:0/i-21:0/i-15:0/i-22:0) (SMP54149); Cardiolipin Biosynthesis CL(i-12:0/i-21:0/i-15:0/i-24:0) (SMP54150); Cardiolipin Biosynthesis CL(i-12:0/i-21:0/i-16:0/18:2(9Z,11Z)) (SMP54151); Cardiolipin Biosynthesis CL(i-12:0/i-21:0/i-16:0/a-13:0) (SMP54152); Cardiolipin Biosynthesis CL(i-12:0/i-21:0/i-16:0/a-15:0) (SMP54153); Cardiolipin Biosynthesis CL(i-12:0/i-21:0/i-16:0/a-17:0) (SMP54154); Cardiolipin Biosynthesis CL(i-12:0/i-21:0/i-16:0/a-21:0) (SMP54155); Cardiolipin Biosynthesis CL(i-12:0/i-21:0/i-16:0/a-25:0) (SMP54156); Cardiolipin Biosynthesis CL(i-12:0/i-21:0/i-16:0/i-12:0) (SMP54157); Cardiolipin Biosynthesis CL(i-12:0/i-21:0/i-16:0/i-13:0) (SMP54158); Cardiolipin Biosynthesis CL(i-12:0/i-21:0/i-16:0/i-14:0) (SMP54159); Cardiolipin Biosynthesis CL(i-12:0/i-21:0/i-16:0/i-15:0) (SMP54160); Cardiolipin Biosynthesis CL(i-12:0/i-21:0/i-16:0/i-16:0) (SMP54161); Cardiolipin Biosynthesis CL(i-12:0/i-21:0/i-16:0/i-17:0) (SMP54162); Cardiolipin Biosynthesis CL(i-12:0/i-21:0/i-16:0/i-18:0) (SMP54163); Cardiolipin Biosynthesis CL(i-12:0/i-21:0/i-16:0/i-19:0) (SMP54164); Cardiolipin Biosynthesis CL(i-12:0/i-21:0/i-16:0/i-20:0) (SMP54165); Cardiolipin Biosynthesis CL(i-12:0/i-21:0/i-16:0/i-21:0) (SMP54166); Cardiolipin Biosynthesis CL(i-12:0/i-21:0/i-16:0/i-22:0) (SMP54167); Cardiolipin Biosynthesis CL(i-12:0/i-21:0/i-16:0/i-24:0) (SMP54168); Cardiolipin Biosynthesis CL(i-12:0/i-21:0/i-17:0/18:2(9Z,11Z)) (SMP54169); Cardiolipin Biosynthesis CL(i-12:0/i-21:0/i-17:0/a-13:0) (SMP54170); Cardiolipin Biosynthesis CL(i-12:0/i-21:0/i-17:0/a-15:0) (SMP54171); Cardiolipin Biosynthesis CL(i-12:0/i-21:0/i-17:0/a-17:0) (SMP54172); Cardiolipin Biosynthesis CL(i-12:0/i-21:0/i-17:0/a-21:0) (SMP54173); Cardiolipin Biosynthesis CL(i-12:0/i-21:0/i-17:0/a-25:0) (SMP54174); Cardiolipin Biosynthesis CL(i-12:0/i-21:0/i-17:0/i-12:0) (SMP54175); Cardiolipin Biosynthesis CL(i-12:0/i-21:0/i-17:0/i-13:0) (SMP54176); Cardiolipin Biosynthesis CL(i-12:0/i-21:0/i-17:0/i-14:0) (SMP54177); Cardiolipin Biosynthesis CL(i-12:0/i-21:0/i-17:0/i-15:0) (SMP54178); Cardiolipin Biosynthesis CL(i-12:0/i-21:0/i-17:0/i-16:0) (SMP54179); Cardiolipin Biosynthesis CL(i-12:0/i-21:0/i-17:0/i-17:0) (SMP54180); Cardiolipin Biosynthesis CL(i-12:0/i-21:0/i-17:0/i-18:0) (SMP54181); Cardiolipin Biosynthesis CL(i-12:0/i-21:0/i-17:0/i-19:0) (SMP54182); Cardiolipin Biosynthesis CL(i-12:0/i-21:0/i-17:0/i-20:0) (SMP54183); Cardiolipin Biosynthesis CL(i-12:0/i-21:0/i-17:0/i-21:0) (SMP54184); Cardiolipin Biosynthesis CL(i-12:0/i-21:0/i-17:0/i-22:0) (SMP54185); Cardiolipin Biosynthesis CL(i-12:0/i-21:0/i-17:0/i-24:0) (SMP54186); Cardiolipin Biosynthesis CL(i-12:0/i-21:0/i-18:0/18:2(9Z,11Z)) (SMP54187); Cardiolipin Biosynthesis CL(i-12:0/i-21:0/i-18:0/a-13:0) (SMP54188); Cardiolipin Biosynthesis CL(i-12:0/i-21:0/i-18:0/a-15:0) (SMP54189); Cardiolipin Biosynthesis CL(i-12:0/i-21:0/i-18:0/a-17:0) (SMP54190); Cardiolipin Biosynthesis CL(i-12:0/i-21:0/i-18:0/a-21:0) (SMP54191); Cardiolipin Biosynthesis CL(i-12:0/i-21:0/i-18:0/a-25:0) (SMP54192); Cardiolipin Biosynthesis CL(i-12:0/i-21:0/i-18:0/i-12:0) (SMP54193); Cardiolipin Biosynthesis CL(i-12:0/i-21:0/i-18:0/i-13:0) (SMP54194); Cardiolipin Biosynthesis CL(i-12:0/i-21:0/i-18:0/i-14:0) (SMP54195); Cardiolipin Biosynthesis CL(i-12:0/i-21:0/i-18:0/i-15:0) (SMP54196); Cardiolipin Biosynthesis CL(i-12:0/i-21:0/i-18:0/i-16:0) (SMP54197); Cardiolipin Biosynthesis CL(i-12:0/i-21:0/i-18:0/i-17:0) (SMP54198); Cardiolipin Biosynthesis CL(i-12:0/i-21:0/i-18:0/i-18:0) (SMP54199); Cardiolipin Biosynthesis CL(i-12:0/i-21:0/i-18:0/i-19:0) (SMP54200); Cardiolipin Biosynthesis CL(i-12:0/i-21:0/i-18:0/i-20:0) (SMP54201); Cardiolipin Biosynthesis CL(i-12:0/i-21:0/i-18:0/i-21:0) (SMP54202); Cardiolipin Biosynthesis CL(i-12:0/i-21:0/i-18:0/i-22:0) (SMP54203); Cardiolipin Biosynthesis CL(i-12:0/i-21:0/i-18:0/i-24:0) (SMP54204); Cardiolipin Biosynthesis CL(i-12:0/i-21:0/i-19:0/18:2(9Z,11Z)) (SMP54205); Cardiolipin Biosynthesis CL(i-12:0/i-21:0/i-19:0/a-13:0) (SMP54206); Cardiolipin Biosynthesis CL(i-12:0/i-21:0/i-19:0/a-15:0) (SMP54207); Cardiolipin Biosynthesis CL(i-12:0/i-21:0/i-19:0/a-17:0) (SMP54208); Cardiolipin Biosynthesis CL(i-12:0/i-21:0/i-19:0/a-21:0) (SMP54209); Cardiolipin Biosynthesis CL(i-12:0/i-21:0/i-19:0/a-25:0) (SMP54210); Cardiolipin Biosynthesis CL(i-12:0/i-21:0/i-19:0/i-12:0) (SMP54211); Cardiolipin Biosynthesis CL(i-12:0/i-21:0/i-19:0/i-13:0) (SMP54212); Cardiolipin Biosynthesis CL(i-12:0/i-21:0/i-19:0/i-14:0) (SMP54213); Cardiolipin Biosynthesis CL(i-12:0/i-21:0/i-19:0/i-15:0) (SMP54214); Cardiolipin Biosynthesis CL(i-12:0/i-21:0/i-19:0/i-16:0) (SMP54215); Cardiolipin Biosynthesis CL(i-12:0/i-21:0/i-19:0/i-17:0) (SMP54216); Cardiolipin Biosynthesis CL(i-12:0/i-21:0/i-19:0/i-18:0) (SMP54217); Cardiolipin Biosynthesis CL(i-12:0/i-21:0/i-19:0/i-19:0) (SMP54218); Cardiolipin Biosynthesis CL(i-12:0/i-21:0/i-19:0/i-20:0) (SMP54219); Cardiolipin Biosynthesis CL(i-12:0/i-21:0/i-19:0/i-21:0) (SMP54220); Cardiolipin Biosynthesis CL(i-12:0/i-21:0/i-19:0/i-22:0) (SMP54221); Cardiolipin Biosynthesis CL(i-12:0/i-21:0/i-19:0/i-24:0) (SMP54222); Cardiolipin Biosynthesis CL(i-12:0/i-21:0/i-20:0/18:2(9Z,11Z)) (SMP54223); Cardiolipin Biosynthesis CL(i-12:0/i-21:0/i-20:0/a-13:0) (SMP54224); Cardiolipin Biosynthesis CL(i-12:0/i-21:0/i-20:0/a-17:0) (SMP54225); Cardiolipin Biosynthesis CL(i-12:0/i-21:0/i-20:0/a-21:0) (SMP54226); Cardiolipin Biosynthesis CL(i-12:0/i-21:0/i-20:0/a-25:0) (SMP54227); Cardiolipin Biosynthesis CL(i-12:0/i-21:0/i-20:0/i-12:0) (SMP54228); Cardiolipin Biosynthesis CL(i-12:0/i-21:0/i-20:0/i-13:0) (SMP54229); Cardiolipin Biosynthesis CL(i-12:0/i-21:0/i-20:0/i-14:0) (SMP54230); Cardiolipin Biosynthesis CL(i-12:0/i-21:0/i-20:0/i-15:0) (SMP54231); Cardiolipin Biosynthesis CL(i-12:0/i-21:0/i-20:0/i-16:0) (SMP54232); Cardiolipin Biosynthesis CL(i-12:0/i-21:0/i-20:0/i-17:0) (SMP54233); Cardiolipin Biosynthesis CL(i-12:0/i-21:0/i-20:0/i-18:0) (SMP54234); Cardiolipin Biosynthesis CL(i-12:0/i-21:0/i-20:0/i-19:0) (SMP54235); Cardiolipin Biosynthesis CL(i-12:0/i-21:0/i-20:0/i-20:0) (SMP54236); Cardiolipin Biosynthesis CL(i-12:0/i-21:0/i-20:0/i-21:0) (SMP54237); Cardiolipin Biosynthesis CL(i-12:0/i-21:0/i-20:0/i-22:0) (SMP54238); Cardiolipin Biosynthesis CL(i-12:0/i-21:0/i-20:0/i-24:0) (SMP54239); Cardiolipin Biosynthesis CL(i-12:0/i-21:0/i-21:0/18:2(9Z,11Z)) (SMP54240); Cardiolipin Biosynthesis CL(i-12:0/i-21:0/i-21:0/a-13:0) (SMP54241); Cardiolipin Biosynthesis CL(i-12:0/i-21:0/i-21:0/a-15:0) (SMP54242); Cardiolipin Biosynthesis CL(i-12:0/i-21:0/i-21:0/a-17:0) (SMP54243); Cardiolipin Biosynthesis CL(i-12:0/i-21:0/i-21:0/a-21:0) (SMP54244); Cardiolipin Biosynthesis CL(i-12:0/i-21:0/i-21:0/a-25:0) (SMP54245); Cardiolipin Biosynthesis CL(i-12:0/i-21:0/i-21:0/i-12:0) (SMP54246); Cardiolipin Biosynthesis CL(i-12:0/i-21:0/i-21:0/i-13:0) (SMP54247); Cardiolipin Biosynthesis CL(i-12:0/i-21:0/i-21:0/i-14:0) (SMP54248); Cardiolipin Biosynthesis CL(i-12:0/i-21:0/i-21:0/i-15:0) (SMP54249); Cardiolipin Biosynthesis CL(i-12:0/i-21:0/i-21:0/i-16:0) (SMP54250); Cardiolipin Biosynthesis CL(i-12:0/i-21:0/i-21:0/i-17:0) (SMP54251); Cardiolipin Biosynthesis CL(i-12:0/i-21:0/i-21:0/i-18:0) (SMP54252); Cardiolipin Biosynthesis CL(i-12:0/i-21:0/i-21:0/i-19:0) (SMP54253); Cardiolipin Biosynthesis CL(i-12:0/i-21:0/i-21:0/i-20:0) (SMP54254); Cardiolipin Biosynthesis CL(i-12:0/i-21:0/i-21:0/i-21:0) (SMP54255); Cardiolipin Biosynthesis CL(i-12:0/i-21:0/i-21:0/i-22:0) (SMP54256); Cardiolipin Biosynthesis CL(i-12:0/i-21:0/i-21:0/i-24:0) (SMP54257); Cardiolipin Biosynthesis CL(i-12:0/i-21:0/i-22:0/18:2(9Z,11Z)) (SMP54258); Cardiolipin Biosynthesis CL(i-12:0/i-21:0/i-22:0/a-13:0) (SMP54259); Cardiolipin Biosynthesis CL(i-12:0/i-21:0/i-22:0/a-15:0) (SMP54260); Cardiolipin Biosynthesis CL(i-12:0/i-21:0/i-22:0/a-17:0) (SMP54261); Cardiolipin Biosynthesis CL(i-12:0/i-21:0/i-22:0/a-21:0) (SMP54262); Cardiolipin Biosynthesis CL(i-12:0/i-21:0/i-22:0/a-25:0) (SMP54263); Cardiolipin Biosynthesis CL(i-12:0/i-21:0/i-22:0/i-12:0) (SMP54264); Cardiolipin Biosynthesis CL(i-12:0/i-21:0/i-22:0/i-13:0) (SMP54265); Cardiolipin Biosynthesis CL(i-12:0/i-21:0/i-22:0/i-14:0) (SMP54266); Cardiolipin Biosynthesis CL(i-12:0/i-21:0/i-22:0/i-15:0) (SMP54267); Cardiolipin Biosynthesis CL(i-12:0/i-21:0/i-22:0/i-16:0) (SMP54268); Cardiolipin Biosynthesis CL(i-12:0/i-21:0/i-22:0/i-17:0) (SMP54269); Cardiolipin Biosynthesis CL(i-12:0/i-21:0/i-22:0/i-18:0) (SMP54270); Cardiolipin Biosynthesis CL(i-12:0/i-21:0/i-22:0/i-19:0) (SMP54271); Cardiolipin Biosynthesis CL(i-12:0/i-21:0/i-22:0/i-20:0) (SMP54272); Cardiolipin Biosynthesis CL(i-12:0/i-21:0/i-22:0/i-21:0) (SMP54273); Cardiolipin Biosynthesis CL(i-12:0/i-21:0/i-22:0/i-22:0) (SMP54274); Cardiolipin Biosynthesis CL(i-12:0/i-21:0/i-22:0/i-24:0) (SMP54275); Cardiolipin Biosynthesis CL(i-12:0/i-21:0/i-24:0/18:2(9Z,11Z)) (SMP54276); Cardiolipin Biosynthesis CL(i-12:0/i-21:0/i-24:0/a-13:0) (SMP54277); Cardiolipin Biosynthesis CL(i-12:0/i-21:0/i-24:0/a-15:0) (SMP54278); Cardiolipin Biosynthesis CL(i-12:0/i-21:0/i-24:0/a-17:0) (SMP54279); Cardiolipin Biosynthesis CL(i-12:0/i-21:0/i-24:0/a-21:0) (SMP54280); Cardiolipin Biosynthesis CL(i-12:0/i-21:0/i-24:0/a-25:0) (SMP54281); Cardiolipin Biosynthesis CL(i-12:0/i-21:0/i-24:0/i-12:0) (SMP54282); Cardiolipin Biosynthesis CL(i-12:0/i-21:0/i-24:0/i-13:0) (SMP54283); Cardiolipin Biosynthesis CL(i-12:0/i-21:0/i-24:0/i-14:0) (SMP54284); Cardiolipin Biosynthesis CL(i-12:0/i-21:0/i-24:0/i-15:0) (SMP54285); Cardiolipin Biosynthesis CL(i-12:0/i-21:0/i-24:0/i-16:0) (SMP54286); Cardiolipin Biosynthesis CL(i-12:0/i-21:0/i-24:0/i-17:0) (SMP54287); Cardiolipin Biosynthesis CL(i-12:0/i-21:0/i-24:0/i-18:0) (SMP54288); Cardiolipin Biosynthesis CL(i-12:0/i-21:0/i-24:0/i-19:0) (SMP54289); Cardiolipin Biosynthesis CL(i-12:0/i-21:0/i-24:0/i-20:0) (SMP54290); Cardiolipin Biosynthesis CL(i-12:0/i-21:0/i-24:0/i-21:0) (SMP54291); Cardiolipin Biosynthesis CL(i-12:0/i-21:0/i-24:0/i-22:0) (SMP54292); Cardiolipin Biosynthesis CL(i-12:0/i-21:0/i-24:0/i-24:0) (SMP54293); Cardiolipin Biosynthesis CL(i-12:0/i-22:0/18:2(9Z,11Z)/18:2(9Z,11Z)) (SMP54294); Cardiolipin Biosynthesis CL(i-12:0/i-22:0/18:2(9Z,11Z)/a-13:0) (SMP54295); Cardiolipin Biosynthesis CL(i-12:0/i-22:0/18:2(9Z,11Z)/a-15:0) (SMP54296); Cardiolipin Biosynthesis CL(i-12:0/i-22:0/18:2(9Z,11Z)/a-17:0) (SMP54297); Cardiolipin Biosynthesis CL(i-12:0/i-22:0/18:2(9Z,11Z)/a-21:0) (SMP54298); Cardiolipin Biosynthesis CL(i-12:0/i-22:0/18:2(9Z,11Z)/a-25:0) (SMP54299); Cardiolipin Biosynthesis CL(i-12:0/i-22:0/18:2(9Z,11Z)/i-12:0) (SMP54300); Cardiolipin Biosynthesis CL(i-12:0/i-22:0/18:2(9Z,11Z)/i-13:0) (SMP54301); Cardiolipin Biosynthesis CL(i-12:0/i-22:0/18:2(9Z,11Z)/i-14:0) (SMP54302); Cardiolipin Biosynthesis CL(i-12:0/i-22:0/18:2(9Z,11Z)/i-15:0) (SMP54303); Cardiolipin Biosynthesis CL(i-12:0/i-22:0/18:2(9Z,11Z)/i-16:0) (SMP54304); Cardiolipin Biosynthesis CL(i-12:0/i-22:0/18:2(9Z,11Z)/i-17:0) (SMP54305); Cardiolipin Biosynthesis CL(i-12:0/i-22:0/18:2(9Z,11Z)/i-18:0) (SMP54306); Cardiolipin Biosynthesis CL(i-12:0/i-22:0/18:2(9Z,11Z)/i-19:0) (SMP54307); Cardiolipin Biosynthesis CL(i-12:0/i-22:0/18:2(9Z,11Z)/i-20:0) (SMP54308); Cardiolipin Biosynthesis CL(i-12:0/i-22:0/18:2(9Z,11Z)/i-21:0) (SMP54309); Cardiolipin Biosynthesis CL(i-12:0/i-22:0/18:2(9Z,11Z)/i-22:0) (SMP54310); Cardiolipin Biosynthesis CL(i-12:0/i-22:0/18:2(9Z,11Z)/i-24:0) (SMP54311); Cardiolipin Biosynthesis CL(i-12:0/i-22:0/a-13:0/18:2(9Z,11Z)) (SMP54312); Cardiolipin Biosynthesis CL(i-12:0/i-22:0/a-13:0/a-13:0) (SMP54313); Cardiolipin Biosynthesis CL(i-12:0/i-22:0/a-13:0/a-15:0) (SMP54314); Cardiolipin Biosynthesis CL(i-12:0/i-22:0/a-13:0/a-17:0) (SMP54315); Cardiolipin Biosynthesis CL(i-12:0/i-22:0/a-13:0/a-21:0) (SMP54316); Cardiolipin Biosynthesis CL(i-12:0/i-22:0/a-13:0/a-25:0) (SMP54317); Cardiolipin Biosynthesis CL(i-12:0/i-22:0/a-13:0/i-12:0) (SMP54318); Cardiolipin Biosynthesis CL(i-12:0/i-22:0/a-13:0/i-13:0) (SMP54319); Cardiolipin Biosynthesis CL(i-12:0/i-22:0/a-13:0/i-14:0) (SMP54320); Cardiolipin Biosynthesis CL(i-12:0/i-22:0/a-13:0/i-15:0) (SMP54321); Cardiolipin Biosynthesis CL(i-12:0/i-22:0/a-13:0/i-16:0) (SMP54322); Cardiolipin Biosynthesis CL(i-12:0/i-22:0/a-13:0/i-17:0) (SMP54323); Cardiolipin Biosynthesis CL(i-12:0/i-22:0/a-13:0/i-18:0) (SMP54324); Cardiolipin Biosynthesis CL(i-12:0/i-22:0/a-13:0/i-19:0) (SMP54325); Cardiolipin Biosynthesis CL(i-12:0/i-22:0/a-13:0/i-20:0) (SMP54326); Cardiolipin Biosynthesis CL(i-12:0/i-22:0/a-13:0/i-21:0) (SMP54327); Cardiolipin Biosynthesis CL(i-12:0/i-22:0/a-13:0/i-22:0) (SMP54328); Cardiolipin Biosynthesis CL(i-12:0/i-22:0/a-13:0/i-24:0) (SMP54329); Cardiolipin Biosynthesis CL(i-12:0/i-22:0/a-15:0/18:2(9Z,11Z)) (SMP54330); Cardiolipin Biosynthesis CL(i-12:0/i-22:0/a-15:0/a-13:0) (SMP54331); Cardiolipin Biosynthesis CL(i-12:0/i-22:0/a-15:0/a-15:0) (SMP54332); Cardiolipin Biosynthesis CL(i-12:0/i-22:0/a-15:0/a-17:0) (SMP54333); Cardiolipin Biosynthesis CL(i-12:0/i-22:0/a-15:0/a-21:0) (SMP54334); Cardiolipin Biosynthesis CL(i-12:0/i-22:0/a-15:0/a-25:0) (SMP54335); Cardiolipin Biosynthesis CL(i-12:0/i-22:0/a-15:0/i-12:0) (SMP54336); Cardiolipin Biosynthesis CL(i-12:0/i-22:0/a-15:0/i-13:0) (SMP54337); Cardiolipin Biosynthesis CL(i-12:0/i-22:0/a-15:0/i-14:0) (SMP54338); Cardiolipin Biosynthesis CL(i-12:0/i-22:0/a-15:0/i-15:0) (SMP54339); Cardiolipin Biosynthesis CL(i-12:0/i-22:0/a-15:0/i-16:0) (SMP54340); Cardiolipin Biosynthesis CL(i-12:0/i-22:0/a-15:0/i-17:0) (SMP54341); Cardiolipin Biosynthesis CL(i-12:0/i-22:0/a-15:0/i-18:0) (SMP54342); Cardiolipin Biosynthesis CL(i-12:0/i-22:0/a-15:0/i-19:0) (SMP54343); Cardiolipin Biosynthesis CL(i-12:0/i-22:0/a-15:0/i-20:0) (SMP54344); Cardiolipin Biosynthesis CL(i-12:0/i-22:0/a-15:0/i-21:0) (SMP54345); Cardiolipin Biosynthesis CL(i-12:0/i-22:0/a-15:0/i-22:0) (SMP54346); Cardiolipin Biosynthesis CL(i-12:0/i-22:0/a-15:0/i-24:0) (SMP54347); Cardiolipin Biosynthesis CL(i-12:0/i-22:0/a-17:0/18:2(9Z,11Z)) (SMP54348); Cardiolipin Biosynthesis CL(i-12:0/i-22:0/a-17:0/a-13:0) (SMP54349); Cardiolipin Biosynthesis CL(i-12:0/i-22:0/a-17:0/a-15:0) (SMP54350); Cardiolipin Biosynthesis CL(i-12:0/i-22:0/a-17:0/a-17:0) (SMP54351); Cardiolipin Biosynthesis CL(i-12:0/i-22:0/a-17:0/a-21:0) (SMP54352); Cardiolipin Biosynthesis CL(i-12:0/i-22:0/a-17:0/a-25:0) (SMP54353); Cardiolipin Biosynthesis CL(i-12:0/i-22:0/a-17:0/i-12:0) (SMP54354); Cardiolipin Biosynthesis CL(i-12:0/i-22:0/a-17:0/i-13:0) (SMP54355); Cardiolipin Biosynthesis CL(i-12:0/i-22:0/a-17:0/i-14:0) (SMP54356); Cardiolipin Biosynthesis CL(i-12:0/i-22:0/a-17:0/i-15:0) (SMP54357); Cardiolipin Biosynthesis CL(i-12:0/i-22:0/a-17:0/i-16:0) (SMP54358); Cardiolipin Biosynthesis CL(i-12:0/i-22:0/a-17:0/i-17:0) (SMP54359); Cardiolipin Biosynthesis CL(i-12:0/i-22:0/a-17:0/i-18:0) (SMP54360); Cardiolipin Biosynthesis CL(i-12:0/i-22:0/a-17:0/i-19:0) (SMP54361); Cardiolipin Biosynthesis CL(i-12:0/i-22:0/a-17:0/i-20:0) (SMP54362); Cardiolipin Biosynthesis CL(i-12:0/i-22:0/a-17:0/i-21:0) (SMP54363); Cardiolipin Biosynthesis CL(i-12:0/i-22:0/a-17:0/i-22:0) (SMP54364); Cardiolipin Biosynthesis CL(i-12:0/i-22:0/a-17:0/i-24:0) (SMP54365); Cardiolipin Biosynthesis CL(i-12:0/i-22:0/a-21:0/18:2(9Z,11Z)) (SMP54366); Cardiolipin Biosynthesis CL(i-12:0/i-22:0/a-21:0/a-13:0) (SMP54367); Cardiolipin Biosynthesis CL(i-12:0/i-22:0/a-21:0/a-15:0) (SMP54368)